Pathway: Fructose and mannose metabolism - Streptococcus sp. KHUD_015
KEGG pathway stku00051
Organism: Streptococcus sp. KHUD_015
Derived from the reference map by orthology, which does not show that the pathway is active here.
Only part of this genome's gene assignments is listed here.
Class: Metabolism > Carbohydrate metabolism

Reactions
* D-Fructose 6-phosphate => D-Fructose 1,6-bisphosphate. ATP + D-Fructose 6-phosphate <=> ADP + D-Fructose 1,6-bisphosphate (R00756, EC 2.7.1.11). Catalysed by 6-phosphofructokinase 1: pfkA (ACORHU_04270).
* D-Glyceraldehyde 3-phosphate <=> Glycerone phosphate (R01015, EC 5.3.1.1). Catalysed by triosephosphate isomerase (TIM): tpiA (ACORHU_02610).
* D-Fructose 1-phosphate => D-Fructose 1,6-bisphosphate. ATP + D-Fructose 1-phosphate <=> ADP + D-Fructose 1,6-bisphosphate (R13203, EC 2.7.1.56). Catalysed by 1-phosphofructokinase: pfkB (ACORHU_04240).
